EDA (YiannisVasilas/Project): NAD Metabolism
Organism: an organism or community that the file does not name
6 reactions and 11 genes.
The model file names no subsystems; reactions are grouped by the subsystem or pathway that their identifiers have in BiGG, VMH, KEGG or MetaCyc, so a group may be only a fragment of its pathway.

- H2O + NicotinamideD-ribonucleotide -> Orthophosphate + N-Ribosylnicotinamide in the cytosol. 5-nucleotidase (EC 3.1.3.-, 3.1.3.5), encoded by 73_105 or 111_178 or 68_13 or 113_143.
- Orthophosphate + N-Ribosylnicotinamide -> H + Nicotinamide + alpha-D-Ribose1-phosphate in the cytosol. purine nucleoside phosphorylase (EC 2.4.2, 2.4.2.1), encoded by 21_2 or 111_223.
- H2O + NicotinateD-ribonucleotide -> NicotinateD-ribonucleoside + Orthophosphate in the cytosol. 5-nucleotidase (EC 3.1.3.-, 3.1.3.5), encoded by 73_105 or 111_178 or 68_13 or 113_143.
- NicotinateD-ribonucleoside + Orthophosphate -> H + Nicotinate + alpha-D-Ribose1-phosphate in the cytosol. purine nucleoside phosphorylase (EC 2.4.2.1), encoded by 21_2 or 111_223.
- ATP + H + NicotinateD-ribonucleotide <-> Deamino-NAD + Diphosphate in the cytosol. nicotinic acid mononucleotide adenylyltransferase (EC 2.7.7.1, 2.7.7.18), encoded by 38_11 or 42_10 or 83_51.
- Deamino-NAD + H2O -> AMP + 2 H + NicotinateD-ribonucleotide in the cytosol. Deamino-NAD+ nucleotidohydrolase (EC 3.6.1.22, 3.6.1.9), encoded by 73_104 or 11_12.